Sulfur metabolism in Streptococcus mutans 4VF1
Subsystem of AGORA2 Streptococcus mutans 4VF1, a genome-scale metabolic model of Streptococcus mutans 4VF1, version 2.01. It holds 7 reactions and 9 genes.

1. S-Alkyl-L-cysteine S-oxide alkyl-sulfenate-lyase
   S-Alkyl-L-cysteine S-oxide <=> 2-aminoacrylic acid + Alkyl sulfenate  (cytosol)
   Genes: SMU36_RS03430 or WP_032527244.1

2. thiol-containing-reductant:hydroperoxide oxidoreductase
   2 Aryl thiol + Hydroperoxide <=> Water + alcohol + Oxidized thiol-containing reductant (R-S-S-R)  (cytosol)
   Genes: ahpC

3. 2-mercaptoethanesulfonate,acetoacetate:NADP+ oxidoreductase
   Acetoacetate + Coenzyme M + Nicotinamide adenine dinucleotide phosphate <=> Carbon dioxide + Nicotinamide adenine dinucleotide phosphate - reduced + 2-(2-Oxopropylthio)ethanesulfonate  (cytosol)
   Genes: WP_002275962.1

4. S-Methyl-3-phospho-1-thio-D-glycerate phosphohydrolase
   Water + S-Methyl-3-phospho-1-thio-D-glycerate <=> proton + S-Methyl-1-thio-D-glycerate + hydrogenphosphate  (cytosol)
   Genes: WP_002275642.1 or SMU36_RS07985

5. Thioredoxin reductase (EC 1.8.1.9)
   proton + Nicotinamide adenine dinucleotide phosphate - reduced + Oxidized thioredoxin <=> Nicotinamide adenine dinucleotide phosphate + Reduced thioredoxin  (cytosol)
   Genes: SMU36_RS03905 or SMU36_RS04965

6. Thiosulfate thiol sulfurtransferase
   2 Reduced glutathione + thiosulfate(2-) <=> Oxidized glutathione + Hydrogen sulfide + Sulfite  (cytosol)
   Genes: SMU36_RS01125

7. Hydrogen sulfide oxidation
   Hydrogen sulfide + 2 O2 => 2 proton + sulfate  (cytosol)

Genes: SMU36_RS03430, WP_032527244.1, ahpC, WP_002275962.1, WP_002275642.1, SMU36_RS07985, SMU36_RS03905, SMU36_RS04965, SMU36_RS01125